One subsystem of AGORA2 Acinetobacter baumannii AB5256, a genome-scale metabolic model of Acinetobacter baumannii AB5256, version 2.01: 8 reactions and 14 genes.

reaction | equation | compartment | EC | gene rule | PMID
Adenosine phosphosulfate reductase (Menaquinol) | Menaquinol 8 + Phosphoadenosine phosphosulfate → 2 H+ + Menaquinone 8 + adenosine 3,5-bismonophosphate(4-) + Sulfite | cytosol | 1.8.4.8 | 1116235.3.693_12.peg | -
AMP,sulfite:(FAD) oxidoreductase | AMP + FAD + 2 H+ + Sulfite ⇌ 5-adenylyl sulfate(2-) + FADH2 | cytosol | 1.8.99.2 | H022_RS0111530 and H022_RS0111525 | -
sulfite reductase (NADPH2) | 5 H+ + 3 NADPH + Sulfite → 3 H2O + Hydrogen sulfide + 3 NADP+ | cytosol | 1.8.1.2 | 1116235.3.623_14.peg | -
Sulfate adenyltransferase | ATP + GTP + H2O + sulfate → 5-adenylyl sulfate(2-) + GDP + phosphate + Diphosphate | cytosol | 2.7.7.4 | H022_RS0109115 and H022_RS0109110 | -
Taurine dioxygenase | 2-Oxoglutarate + O2 + Taurine → Aminoacetaldehyde + CO2 + H+ + Sulfite + Succinate | cytosol | 1.14.11.17 | H022_RS0112895 | -
FMN-dependent monooxygenase taurine | Reduced FMN + O2 + Taurine → Aminoacetaldehyde + FMN + H2O + H+ + Sulfite | cytosol | - | H022_RS0111135 or H022_RS0111190 or H022_RS0111085 or H022_RS0104225 | -
AMP,sulfite:thioredoxin-disulfide oxidoreductase(adenosine-5-phosphosulfate-forming) | H2O + Phosphoadenosine phosphosulfate + Reduced thioredoxin → AMP + 2 H+ + phosphate + Sulfite + Oxidized thioredoxin | cytosol | 1.8.4.10 | H022_RS0103725 and H022_RS0103725 | -
Thioredoxin reductase (EC 1.8.1.9) | H+ + NADPH + Oxidized thioredoxin ⇌ NADP+ + Reduced thioredoxin | cytosol | 1.8.1.9 | H022_RS0116650 or H022_RS0108370 | -

Genes: H022_RS0111530, H022_RS0111525, 1116235.3.693_12.peg, H022_RS0103725, H022_RS0109115, H022_RS0109110, 1116235.3.623_14.peg, H022_RS0112895, H022_RS0111135, H022_RS0111190, H022_RS0111085, H022_RS0104225, H022_RS0116650, H022_RS0108370

Subsystem: Sulfur metabolism